One subsystem of EMBL GEMs Agathobaculum desmolans ATCC 43058, a genome-scale metabolic model of Agathobaculum desmolans ATCC 43058: 3 reactions.
The model file names no subsystems; reactions are grouped by the subsystem or pathway that their identifiers have in BiGG, VMH, KEGG or MetaCyc, so a group may be only a fragment of its pathway.

1. Dihydroneopterin aldolase
   Dihydroneopterin => Glycolaldehyde + 2 Amino 4 hydroxy 6 hydroxymethyl 7 8 dihydropteridine  (cytosol)

2. Dihydropteroate synthase
   4-Aminobenzoate + 2 Amino 4 hydroxy 6 hydroxymethyl 7 8 dihydropteridine => Dihydropteroate + H2O  (cytosol)

3. PABB, EC 2.6.1.85
   Chorismate + Ammonium => 4-amino-4-deoxychorismate + H2O  (cytosol)

Subsystem: Folate biosynthesis